One subsystem of 688246.3 (emmamglass/ProbioticsAndWomensHealth), a genome-scale metabolic model of Hallella multisaccharivorax DSM 17128: 8 reactions and 13 genes.
The model file names no subsystems; reactions are grouped by the subsystem or pathway that their identifiers have in BiGG, VMH, KEGG or MetaCyc, so a group may be only a fragment of its pathway.
Gene identifiers with a prefix, such as dys:G7050_03970, appear to be sequence matches in KEGG and can belong to other species.

1. Coproporphyrinogen-Iii:S-Adenosyl-L-Methionine Oxidoreductase(Decarboxylating), EC 1.3.98.3, 1.3.99.22
   2 S-Adenosyl-L-methionine + CoproporphyrinogenIII <-> 2 CO2 + 2 L-Methionine + ProtoporphyrinogenIX + 2 5'-Deoxyadenosine  (cytosol)
   Genes: dys:G7050_03970

2. S-Adenosyl-L-Methionine:Cobalt-Precorrin-5B (C1)-Methyltransferase, EC 2.1.1.195
   Cobalt-precorrin 5B + S-Adenosyl-L-methionine <-> S-Adenosyl-homocysteine + Cobalt-precorrin 6 + H+  (cytosol)
   Genes: fpa:FPR_29210 or pth:PTH_0951 or fpr:FP2_02770

3. Uroporphyrinogen Methyltransferase, EC 2.1.1.107
   2 S-Adenosyl-L-methionine + UroporphyrinogenIII <-> Precorrin 2 + 2 S-Adenosyl-homocysteine + H+  (cytosol)
   Genes: mif:Metin_0535

4. Hydroxymethylbilane hydro-lyase(cyclizing), EC 4.2.1.75
   Hydroxymethylbilane <-> UroporphyrinogenIII + H2O  (cytosol)
   Genes: ial:IALB_0540 or pdt:Prede_1327

5. CobT, EC 2.4.2.21
   Dimethylbenzimidazole + Nicotinate ribonucleotide <-> alpha-Ribazole 5'-phosphate + H+ + Niacin  (cytosol)
   Genes: bpsa:BBU_1201

6. Anaerobic Cobalt Chelatase, EC 4.99.1.3
   Co2+ + Sirohydrochlorin <-> Cobalt-precorrin 2 + 2 H+  (cytosol)
   Genes: kal:KALB_1452 or lgo:JCM16774_2166

7. Magnesium-protoporphyrin IX chelatase, EC 6.6.1.1
   Mg + Protoporphyrin + H2O + ATP <-> Mg-protoporphyrin IX + ADP + Phosphate + 3 H+  (cytosol)
   Genes: elq:Ga0102493_111846 or mka:MK0192

8. Ferroxidase, Iron Ii:Oxygen Oxidoreductase, EC 1.16.3.1
   4 Fe2+ + O2 + 4 H+ <-> 4 fe3 + 2 H2O  (cytosol)
   Genes: pbor:BSF38_03864

Subsystem: Porphyrin and chlorophyll metabolism